One subsystem of AGORA2 Bacillus mojavensis RO H 1, a genome-scale metabolic model of Bacillus mojavensis RO H 1, version 2.01: 3 reactions and 4 genes.

- 4-hydroxybenzoate + H+ ⇌ CO2 + Phenol in the cytosol. 4 hydroxybenzoate carboxy lyase phenol forming, encoded by g.206745.CDS.4037. MetaNetX MNXR7063.
- 4-nitrophenyl phosphate(2-) + H2O → H+ + phosphate + 4-Hydroxynitrobenzene, p-Nitrophenol in the cytosol. 4-Nitrophenyl phosphate phosphohydrolase (EC 3.1.3.1, 3.1.3.2, 3.1.3.41), encoded by g.206745.CDS.673 or g.206745.CDS.4047. MetaNetX MNXR6332.
- Benzamide + H2O → benzoate + Ammonium in the cytosol. Acylamide aminohydrolase (EC 3.5.1.4), encoded by g.206745.CDS.1807. MetaNetX MNXR93869.

Subsystem: Aminobenzoate degradation